tarmodel_spmobe4 (hongzhonglu/AlphaGEM): Transport [c, lp]
Organism: an organism or community that the file does not name
34 reactions.

- ergosterol [cytosol] ⇌ ergosterol [lp]. ergosterol transport, no gene assigned.
- H+ [cytosol] ⇌ H+ [lp]. H+ diffusion, no gene assigned.
- CoA [cytosol] ⇌ CoA [lp]. coenzyme A: cytoplasm to LP, no gene assigned. PMID 22672422. MetaNetX ID curated (PR #220)
- palmitate [cytosol] ⇌ palmitate [lp]. hexadecanoate (n-C16:0) transport, cytoplasm-lipid particle, no gene assigned.
- palmitoleate [cytosol] ⇌ palmitoleate [lp]. hexadecenoate (n-C16:1) transport, cytoplasm-lipid particle, no gene assigned.
- stearate [cytosol] ⇌ stearate [lp]. octadecanoate (n-C18:0) transport, cytoplasm-lipid particle, no gene assigned.
- oleate [cytosol] ⇌ oleate [lp]. octadecenoate (n-C18:1) transport, cytoplasm-lipid particle, no gene assigned.
- lauroyl-CoA [cytosol] ⇌ lauroyl-CoA [lp]. lauroyl-CoA transport, cytoplasm-lipid particle, no gene assigned.
- myristoyl-CoA [cytosol] ⇌ myristoyl-CoA [lp]. myristoyl-CoA transport, cytoplasm-lipid particle, no gene assigned.
- palmitoyl-CoA [cytosol] ⇌ palmitoyl-CoA [lp]. palmitoyl-CoA transport, cytoplasm-lipid particle, no gene assigned.
- palmitoleoyl-CoA(4-) [cytosol] ⇌ palmitoleoyl-CoA(4-) [lp]. palmitoleoyl-CoA transport, cytoplasm-lipid particle, no gene assigned.
- stearoyl-CoA [cytosol] ⇌ stearoyl-CoA [lp]. stearoyl-CoA transport, cytoplasm-lipid particle, no gene assigned.
- oleoyl-CoA [cytosol] ⇌ oleoyl-CoA [lp]. oleoyl-CoA transport, cytoplasm-lipid particle, no gene assigned.
- glycerol 3-phosphate [cytosol] ⇌ glycerol 3-phosphate [lp]. glycerol 3-phosphate transport, cytoplasm-lipid particle, no gene assigned.
- dihydroxyacetone phosphate [cytosol] ⇌ dihydroxyacetone phosphate [lp]. dihydroxyacetone phosphate transport, cytoplasm-lipid particle, no gene assigned.
- NADPH [cytosol] ⇌ NADPH [lp]. NADPH transport, cytoplasm-lipid particle, no gene assigned.
- NADP(+) [cytosol] ⇌ NADP(+) [lp]. NADP(+) transport, cytoplasm-lipid particle, no gene assigned.
- ATP [cytosol] ⇌ ATP [lp]. ATP transport, cytoplasm-lipid particle, no gene assigned.
- AMP [cytosol] ⇌ AMP [lp]. AMP transport, cytoplasm-lipid particle, no gene assigned.
- diphosphate [cytosol] ⇌ diphosphate [lp]. diphosphate transport, cytoplasm-lipid particle, no gene assigned.
- diglyceride (1-16:0, 2-16:1) [cytosol] ⇌ diglyceride (1-16:0, 2-16:1) [lp]. diglyceride (1-16:0, 2-16:1) transport, cytoplasm-lipid particle, no gene assigned.
- diglyceride (1-16:1, 2-16:1) [cytosol] ⇌ diglyceride (1-16:1, 2-16:1) [lp]. diglyceride (1-16:1, 2-16:1) transport, cytoplasm-lipid particle, no gene assigned.
- diglyceride (1-18:0, 2-16:1) [cytosol] ⇌ diglyceride (1-18:0, 2-16:1) [lp]. diglyceride (1-18:0, 2-16:1) transport, cytoplasm-lipid particle, no gene assigned.
- diglyceride (1-18:1, 2-16:1) [cytosol] ⇌ diglyceride (1-18:1, 2-16:1) [lp]. diglyceride (1-18:1, 2-16:1) transport, cytoplasm-lipid particle, no gene assigned.
- diglyceride (1-16:0, 2-18:1) [cytosol] ⇌ diglyceride (1-16:0, 2-18:1) [lp]. diglyceride (1-16:0, 2-18:1) transport, cytoplasm-lipid particle, no gene assigned.
- diglyceride (1-16:1, 2-18:1) [cytosol] ⇌ diglyceride (1-16:1, 2-18:1) [lp]. diglyceride (1-16:1, 2-18:1) transport, cytoplasm-lipid particle, no gene assigned.
- diglyceride (1-18:0, 2-18:1) [cytosol] ⇌ diglyceride (1-18:0, 2-18:1) [lp]. diglyceride (1-18:0, 2-18:1) transport, cytoplasm-lipid particle, no gene assigned.
- diglyceride (1-18:1, 2-18:1) [cytosol] ⇌ diglyceride (1-18:1, 2-18:1) [lp]. diglyceride (1-18:1, 2-18:1) transport, cytoplasm-lipid particle, no gene assigned.
- H2O [cytosol] ⇌ H2O [lp]. H2O transport, cytoplasm-lipid particle, no gene assigned.
- glycerol [lp] ⇌ glycerol [cytosol]. glycerol transport, lipid particle-cytoplasm, no gene assigned.
- docosanoyl-CoA [lp] ⇌ docosanoyl-CoA [cytosol]. docosanoyl-CoA transport, lipid particle-cytoplasm, no gene assigned.
- tetracosanoyl-CoA [lp] ⇌ tetracosanoyl-CoA [cytosol]. tetracosanoyl-CoA transport, lipid particle-cytoplasm, no gene assigned.
- hexacosanoyl-CoA [lp] ⇌ hexacosanoyl-CoA [cytosol]. hexacosanoyl-CoA transport, lipid particle-cytoplasm, no gene assigned.
- farnesyl diphosphate [cytosol] ⇌ farnesyl diphosphate [lp]. farnesyl diphosphate transport, no gene assigned. added after Gapfilling (PR #185); seed:rxn13290; unknown transporter